One subsystem of Lactobacillus plantarum strain RI-048 (Tjmoutinho/Lactobacillus), a genome-scale metabolic model of Lactiplantibacillus plantarum: 3 reactions and 3 genes.
The model file names no subsystems; reactions are grouped by the subsystem or pathway that their identifiers have in BiGG, VMH, KEGG or MetaCyc, so a group may be only a fragment of its pathway.

reaction | equation | compartment | EC | gene rule | PMID
(S)-malate hydro-lyase (fumarate-forming) | L-Malate ⇌ H2O + Fumarate | cytosol | 4.2.1.2 | 1590_._358_._peg_._1057 | -
3-Carboxy-1-hydroxypropyl-ThPP:lipoamde | Lipoamide + 3-Carboxy-1-hydroxypropyl-ThPP ⇌ TPP + S-Succinyldihydrolipoamide | cytosol | 1.2.4.2 | 1590_._358_._peg_._1677 or 1590_._358_._peg_._1678 | -
2-Oxoglutarate:Thiamin diphosphate 2-oxidoreductase(decarboxylating | 2-Oxoglutarate + TPP + H+ → CO2 + 3-Carboxy-1-hydroxypropyl-ThPP | cytosol | 1.2.4.2 | 1590_._358_._peg_._1677 or 1590_._358_._peg_._1678 | -

Subsystem: Citrate cycle (TCA cycle)